A KEGG organism pathway
Organism: Caulobacter sp. NIBR1757 (Prokaryotes > Bacteria > Alphaproteobacteria > Caulobacter)
The steps and any description are KEGG's general ones. This genome's genes are matched to them by orthology.
Only part of this genome's gene assignments is listed here.

## Reactions
- Decaprenol phosphate + UDP-N-acetyl-D-glucosamine => GlcNAc-pyrophosphoryldecaprenol. UDP-N-acetyl-D-glucosamine + Decaprenol phosphate <=> UMP + GlcNAc-pyrophosphoryldecaprenol (R12075, EC 2.7.8.35). Catalysed by UDP-GlcNAc:undecaprenyl-phosphate/decaprenyl-phosphate GlcNAc-1-phosphate transferase: wecA (AMEJIAPC_04088).

Name of this pathway: Arabinogalactan biosynthesis - Mycobacterium - Caulobacter sp. NIBR1757
KEGG pathway caub00572
Class: Metabolism > Glycan biosynthesis and metabolism

Just like lipoarabinomannan (map00571), arabinogalactan (AG) is a major heteropolysaccharide found on the mycobacterium cell wall. AG consists of a linear galactan chain of galactofuranosyl (Galf) residues covalently connected to peptidoglycan (PG), with branches of three similar arabinan chains comprising arabinofuranosyl (Araf) residues. The non-reducing ends of arabinans are often covalently attached to the long fatty acids of mycolic acids. Thus, the covalently linked network of PG and mycolylated AG, termed the mycolyl-arabinogalactan-peptidoglycan (mAGP) complex, forms an exceptionally robust cell wall and provides a permeability barrier to antibiotics.
